Amino acid metabolism in Yarrowia lipolytica
Subsystem of Genome-scale model of Yarrowia lipolytica W29 (yhong075-sketch/iyali26_gem), a genome-scale metabolic model of Yarrowia lipolytica. It holds 5 reactions.

- 2-oxoglutarate + 5-aminopentanoate <-> L-glutamate + 5-Oxopentanoate in the cytoplasm. 5-aminopentanoate:2-oxoglutarate aminotransferase (EC 2.6.1.48), no gene assigned.
- H2O + Gly-Asp -> L-aspartate + L-glycine in the vacuole. cytosol nonspecific dipeptidase, no gene assigned.
- H2O + Ala-Gly -> L-glycine + L-alanine in the vacuole. cytosol nonspecific dipeptidase, no gene assigned.
- H+_p+1 [cytoplasm] + Gly-Pro [cytoplasm] <-> H+_p+1 [vacuole] + Gly-Pro [vacuole]. Gly-Pro transport via proton antiport, no gene assigned.
- H2O + Gly-Pro -> L-glycine + L-proline in the vacuole. cytosol nonspecific dipeptidase, no gene assigned.